One subsystem of AGORA2 Cutibacterium acnes HL050PA3, a genome-scale metabolic model of Cutibacterium acnes HL050PA3, version 2.01: 9 reactions and 10 genes.

reaction | equation | compartment | EC | gene rule | PMID
N-acetylglutamate synthase | Acetyl-CoA + L-glutamate -> N-acetyl-L-glutamate(2-) + CoA + H+ | cytosol | 2.3.1.1 | 765102.3.2119_19.peg | -
Acetylornithine deacetylase, reversible | N(2)-acetyl-L-ornithine + H2O <-> Acetate + Ornithine | cytosol | 3.5.1.14, 3.5.1.16 | 765102.3.2117_8.peg | -
Glycine Amidinotransferase, Cytosolic | L-arginine + Glycine <-> guanidinoacetic acid + Ornithine | cytosol | 2.1.4.1 | WP_002520051.1 or HMPREF9600_RS08600 | -
ornithine carbamoyltransferase | Carbamoyl phosphate + Ornithine <-> L-citrulline + H+ + phosphate | cytosol | 2.1.3.3 | 765102.3.1324_21.peg | -
Ornithine Decarboxylase | H+ + Ornithine -> CO2 + Putrescine | cytosol | 4.1.1.17 | HMPREF9600_RS01670 or WP_002516817.1 | -
Spermidine Synthase | S-Adenosylmethioninamine + Putrescine -> 5-Methylthioadenosine + H+ + Spermidine | cytosol | 2.5.1.16 | WP_002519472.1 | -
N-acetyl-g-glutamyl-phosphate reductase | 2-acetamido-5-oxopentanoate + NADP+ + phosphate <-> N-acetyl-L-gamma-glutamyl phosphate(3-) + H+ + NADPH | cytosol | 1.2.1.38 | 765102.3.2118.peg | -
Arginase | L-arginine + H2O -> Ornithine + Urea | cytosol | 3.5.3.1 | WP_002524476.1 | -
L-Glutamate 5-Semialdehyde Dehydratase (Spontaneous) | L-Glutamate 5-semialdehyde -> 1-Pyrroline-5-carboxylate + H2O + H+ | cytosol | - | - | -

Genes: 765102.3.2119_19.peg, 765102.3.2117_8.peg, 765102.3.2118.peg, WP_002524476.1, WP_002520051.1, HMPREF9600_RS08600, 765102.3.1324_21.peg, HMPREF9600_RS01670, WP_002516817.1, WP_002519472.1

Subsystem: Urea cycle